Fatty acid biosynthesis (unsaturated) in Homo sapiens
Subsystem of MDAMB_231 (SysBioChalmers/EnzymeConstrained_humanModels), a genome-scale metabolic model of Homo sapiens. It holds 32 reactions and 10 genes.

1. HMR_2305, EC 2.3.1.199
   H+ + malonyl-CoA + oleoyl-CoA -> 3-oxo-11-cis-eicosenoyl-CoA + CO2 + CoA  (cytosol)
   Genes: ELOVL5 or ELOVL1 or ELOVL7 or ELOVL6
   Evidence: PMID 10970790

2. HMR_2307, EC 1.1.1.330
   3-oxo-11-cis-eicosenoyl-CoA + H+ + NADPH -> 3(S)-hydroxy-11-cis-eicosenoyl-CoA + NADP+  (cytosol)
   Genes: HSD17B12
   Evidence: PMID 10970790

3. HMR_2309, EC 4.2.1.134
   3(S)-hydroxy-11-cis-eicosenoyl-CoA -> H2O + trans,cis-2,11-eicosadienoyl-CoA  (cytosol)
   Genes: HACD3 or HIGD2A or HACD1 or HACD2
   Evidence: PMID 10970790

4. HMR_2311, EC 1.3.1.93
   H+ + NADPH + trans,cis-2,11-eicosadienoyl-CoA -> (11Z)-eicosenoyl-CoA + NADP+  (cytosol)
   Genes: TECR
   Evidence: PMID 10970790

5. HMR_2315, EC 2.3.1.199
   (11Z)-eicosenoyl-CoA + H+ + malonyl-CoA -> 3-oxo-13cis-docosenoyl-CoA + CO2 + CoA  (cytosol)
   Genes: ELOVL5 or ELOVL1 or ELOVL7 or ELOVL6
   Evidence: PMID 10970790

6. HMR_2317, EC 1.1.1.330
   3-oxo-13cis-docosenoyl-CoA + H+ + NADPH -> 3(S)-hydroxy-13-cis-docosenoyl-CoA + NADP+  (cytosol)
   Genes: HSD17B12
   Evidence: PMID 10970790

7. HMR_2319, EC 4.2.1.134
   3(S)-hydroxy-13-cis-docosenoyl-CoA -> H2O + trans,cis-2,13-docosadienoyl-CoA  (cytosol)
   Genes: HACD3 or HIGD2A or HACD1 or HACD2
   Evidence: PMID 10970790

8. HMR_2321, EC 1.3.1.93
   H+ + NADPH + trans,cis-2,13-docosadienoyl-CoA -> (13Z)-docosenoyl-CoA + NADP+  (cytosol)
   Genes: TECR
   Evidence: PMID 10970790

9. HMR_2324, EC 2.3.1.199
   (13Z)-docosenoyl-CoA + H+ + malonyl-CoA -> 3-oxo-cis-15-tetracosaenoyl-CoA + CO2 + CoA  (cytosol)
   Genes: ELOVL5 or ELOVL1 or ELOVL7 or ELOVL6
   Evidence: PMID 10970790

10. HMR_2326, EC 1.1.1.330
   3-oxo-cis-15-tetracosaenoyl-CoA + H+ + NADPH -> 3(S)-hydroxy-cis-15-tetracosaenoyl-CoA + NADP+  (cytosol)
   Genes: HSD17B12
   Evidence: PMID 10970790

11. HMR_2328, EC 4.2.1.134
   3(S)-hydroxy-cis-15-tetracosaenoyl-CoA -> H2O + trans,cis-2,15-tetracosadienoyl-CoA  (cytosol)
   Genes: HACD3 or HIGD2A or HACD1 or HACD2
   Evidence: PMID 10970790

12. HMR_2330, EC 1.3.1.93
   H+ + NADPH + trans,cis-2,15-tetracosadienoyl-CoA -> (15Z)-tetracosenoyl-CoA + NADP+  (cytosol)
   Genes: TECR
   Evidence: PMID 10970790

13. Very-Long-Chain 3-Oxoacyl Coenzyme A Synthase, EC 2.3.1.199
   (15Z)-tetracosenoyl-CoA + H+ + malonyl-CoA -> 3-oxo-hexacosenoyl-CoA + CO2 + CoA  (cytosol)
   Genes: ELOVL5 or ELOVL1 or ELOVL7 or ELOVL6
   Evidence: PMID 10970790

14. Very-Long-Chain 3-Oxoacyl Coenzyme A Reductase, EC 1.1.1.330
   3-oxo-hexacosenoyl-CoA + H+ + NADPH -> 3(S)-hydroxy-hexacosenoyl-CoA + NADP+  (cytosol)
   Genes: HSD17B12
   Evidence: PMID 10970790

15. Very-Long-Chain (3R)-3-Hydroxyacyl Coenzyme A Dehydratase, EC 4.2.1.134
   3(S)-hydroxy-hexacosenoyl-CoA -> H2O + trans,cis-2,17-hexacosadienoyl-CoA  (cytosol)
   Genes: HACD3 or HIGD2A or HACD1 or HACD2
   Evidence: PMID 10970790

16. Very-Long-Chain Enoyl Coenzyme A Reductase, EC 1.3.1.93
   H+ + NADPH + trans,cis-2,17-hexacosadienoyl-CoA -> hexacosenoyl-CoA + NADP+  (cytosol)
   Genes: TECR
   Evidence: PMID 10970790

17. Very-Long-Chain 3-Oxoacyl Coenzyme A Synthase, EC 2.3.1.199
   cis-vaccenoyl-CoA + H+ + malonyl-CoA -> 3-oxo-13-cis-eicosenoyl-CoA + CO2 + CoA  (cytosol)
   Genes: ELOVL5 or ELOVL1 or ELOVL7 or ELOVL6
   Evidence: PMID 10970790

18. Very-Long-Chain 3-Oxoacyl Coenzyme A Reductase, EC 1.1.1.330
   3-oxo-13-cis-eicosenoyl-CoA + H+ + NADPH -> 3(S)-hydroxy-13-cis-eicosenoyl-CoA + NADP+  (cytosol)
   Genes: HSD17B12
   Evidence: PMID 10970790

19. Very-Long-Chain (3R)-3-Hydroxyacyl Coenzyme A Dehydratase, EC 4.2.1.134
   3(S)-hydroxy-13-cis-eicosenoyl-CoA -> H2O + trans,cis-2,13-eicosadienoyl-CoA  (cytosol)
   Genes: HACD3 or HIGD2A or HACD1 or HACD2
   Evidence: PMID 10970790

20. Very-Long-Chain Enoyl Coenzyme A Reductase, EC 1.3.1.93
   H+ + NADPH + trans,cis-2,13-eicosadienoyl-CoA -> (13Z)-eicosenoyl-CoA + NADP+  (cytosol)
   Genes: TECR
   Evidence: PMID 10970790

21. Very-Long-Chain 3-Oxoacyl Coenzyme A Synthase, EC 2.3.1.199
   (7Z)-octadecenoyl-CoA + H+ + malonyl-CoA -> 3-oxo-9-cis-eicosenoyl-CoA + CO2 + CoA  (cytosol)
   Genes: ELOVL5 or ELOVL1 or ELOVL7 or ELOVL6
   Evidence: PMID 10970790

22. Very-Long-Chain 3-Oxoacyl Coenzyme A Reductase, EC 1.1.1.330
   3-oxo-9-cis-eicosenoyl-CoA + H+ + NADPH -> 3(S)-hydroxy-9-cis-eicosenoyl-CoA + NADP+  (cytosol)
   Genes: HSD17B12
   Evidence: PMID 10970790

23. Very-Long-Chain (3R)-3-Hydroxyacyl Coenzyme A Dehydratase, EC 4.2.1.134
   3(S)-hydroxy-9-cis-eicosenoyl-CoA -> H2O + trans,cis-2,9-eicosadienoyl-CoA  (cytosol)
   Genes: HACD3 or HIGD2A or HACD1 or HACD2
   Evidence: PMID 10970790

24. Very-Long-Chain Enoyl Coenzyme A Reductase, EC 1.3.1.93
   H+ + NADPH + trans,cis-2,9-eicosadienoyl-CoA -> 9-eicosenoyl-CoA + NADP+  (cytosol)
   Genes: TECR
   Evidence: PMID 10970790

25. Very-Long-Chain 3-Oxoacyl Coenzyme A Synthase, EC 2.3.1.199
   9-eicosenoyl-CoA + H+ + malonyl-CoA -> 3-oxo-11cis-docosenoyl-CoA + CO2 + CoA  (cytosol)
   Genes: ELOVL5 or ELOVL1 or ELOVL7 or ELOVL6
   Evidence: PMID 10970790

26. Very-Long-Chain 3-Oxoacyl Coenzyme A Reductase, EC 1.1.1.330
   3-oxo-11cis-docosenoyl-CoA + H+ + NADPH -> 3(S)-hydroxy-11-cis-docosenoyl-CoA + NADP+  (cytosol)
   Genes: HSD17B12
   Evidence: PMID 10970790

27. Very-Long-Chain (3R)-3-Hydroxyacyl Coenzyme A Dehydratase, EC 4.2.1.134
   3(S)-hydroxy-11-cis-docosenoyl-CoA -> H2O + trans,cis-2,11-docosadienoyl-CoA  (cytosol)
   Genes: HACD3 or HIGD2A or HACD1 or HACD2
   Evidence: PMID 10970790

28. Very-Long-Chain Enoyl Coenzyme A Reductase, EC 1.3.1.93
   H+ + NADPH + trans,cis-2,11-docosadienoyl-CoA -> (11Z)-docosenoyl-CoA + NADP+  (cytosol)
   Genes: TECR
   Evidence: PMID 10970790

29. Very-Long-Chain 3-Oxoacyl Coenzyme A Synthase, EC 2.3.1.199
   (6Z,9Z)-octadecadienoyl-CoA + H+ + malonyl-CoA -> 3-oxo-eicosadienoyl-CoA + CO2 + CoA  (cytosol)
   Genes: ELOVL5 or ELOVL1 or ELOVL7 or ELOVL6
   Evidence: PMID 10970790

30. Very-Long-Chain 3-Oxoacyl Coenzyme A Reductase, EC 1.1.1.330
   3-oxo-eicosadienoyl-CoA + H+ + NADPH -> 3(S)-hydroxy-3-oxo-eicosadienoyl-CoA + NADP+  (cytosol)
   Genes: HSD17B12
   Evidence: PMID 10970790

31. Very-Long-Chain (3R)-3-Hydroxyacyl Coenzyme A Dehydratase, EC 4.2.1.134
   3(S)-hydroxy-3-oxo-eicosadienoyl-CoA -> H2O + trans,cis-2,8,11-eicosatrienoyl-CoA  (cytosol)
   Genes: HACD3 or HIGD2A or HACD1 or HACD2
   Evidence: PMID 10970790

32. Very-Long-Chain Enoyl Coenzyme A Reductase, EC 1.3.1.93
   H+ + NADPH + trans,cis-2,8,11-eicosatrienoyl-CoA -> (8Z,11Z)-eicosadienoyl-CoA + NADP+  (cytosol)
   Genes: TECR
   Evidence: PMID 10970790